Cationic antimicrobial peptide (CAMP) resistance - Streptomyces sp. 4F
KEGG pathway strf01503
Organism: Streptomyces sp. 4F (Prokaryotes > Bacteria > Actinomycetota > Streptomyces)
Genes are placed on KEGG's reference pathway by orthology. The organism may not use every step.
Class: Human Diseases > Drug resistance: antimicrobial

[Genes]
* ASR50_11210: N-acetylmuramoyl-L-alanine amidase [K01448; EC 3.5.1.28]
* ASR50_16695: cyclophilin [K03767; EC 5.2.1.8]
